One subsystem of Nostoc-punctiforme (paromita98/RECONSTRUCTION-OF-GENOME-SCALE-METABOLIC-MODEL), a genome-scale metabolic model of Nostoc punctiforme: 23 reactions and 7 genes.

1. 2,5-dioxopentanoate:NADP+ 5-oxidoreductase, EC 1.2.1.26
   H2O + NADP + 2,5-Dioxopentanoate <=> 2 H+ + 2-Oxoglutarate + NADPH  (cytosol)
   Genes: NC_010628_1_1438451_1439875 or NC_010628_1_5750450_5749086 or NC_010628_1_6551287_6552795 or NC_010628_1_981508_982773
   KEGG R00264; MetaNetX MNXR106443

2. Acetaldehyde:NAD+ oxidoreductase, EC 1.2.1.3, 1.1.1.70
   H2O + NAD + Acetaldehyde => 2 H+ + NADH + Acetate  (cytosol)
   Genes: NC_010628_1_1438406_1439881 or NC_010628_1_6551287_6552795 or NC_010628_1_981508_982773
   KEGG R00710; MetaNetX MNXR95749

3. 3-aminopropanal:NAD+ oxidoreductase, EC 1.2.1.3, 1.1.1.70
   2 H+ + NADH + beta-Alanine <=> H2O + NAD + 3-Aminopropanal  (cytosol)
   Genes: NC_010628_1_1438406_1439881 or NC_010628_1_6551287_6552795 or NC_010628_1_981508_982773
   KEGG R00904; MetaNetX MNXR95748

4. D-Glyceraldehyde:NAD+ oxidoreductase, EC 1.2.1.3, 1.1.1.70
   H2O + NAD + D-Glyceraldehyde => 2 H+ + NADH + Glycerate  (cytosol)
   Genes: NC_010628_1_1438439_1439884 or NC_010628_1_6551287_6552795 or NC_010628_1_981508_982773
   KEGG R01752; MetaNetX MNXR100310

5. 4-Aminobutyraldehyde:NAD+ oxidoreductase, EC 1.2.1.3, 1.1.1.70
   H2O + NADP + 4-Aminobutanal => 2 H+ + NADPH + GABA  (cytosol)
   Genes: NC_010628_1_1438439_1439884 or NC_010628_1_6551287_6552795 or NC_010628_1_981508_982773
   KEGG R01986; MetaNetX MNXR94991

6. 4-aminobutanal:NAD+ 1-oxidoreductase, EC 1.2.1.3, 1.1.1.70
   H2O + NAD + 4-Aminobutanal => 2 H+ + NADH + GABA  (cytosol)
   Genes: NC_010628_1_1438439_1439884 or NC_010628_1_6551287_6552795 or NC_010628_1_981508_982773
   KEGG R02549; MetaNetX MNXR95191

7. Indole-3-acetaldehyde:NAD+ oxidoreductase, EC 1.2.1.3, 1.1.1.70
   H2O + NAD + Indoleacetaldehyde <=> 2 H+ + NADH + Indoleacetate  (cytosol)
   Genes: NC_010628_1_1438439_1439884 or NC_010628_1_6551287_6552795 or NC_010628_1_981508_982773
   KEGG R02678; MetaNetX MNXR95744

8. 2-Propyn-1-al:NAD+ oxidoreductase, EC 1.2.1.3, 1.1.1.70
   H2O + NAD + 2-Propyn-1-al <=> 2 H+ + NADH + Propynoate  (cytosol)
   Genes: NC_010628_1_1438439_1439884 or NC_010628_1_6551287_6552795 or NC_010628_1_981508_982773
   KEGG R02940; MetaNetX MNXR107839

9. D-Glucuronolactone:NAD+ oxidoreductase, EC 1.2.1.3, 1.1.1.70
   2 H2O + NAD + Glucurone => 3 H+ + NADH + D-Glucarate  (cytosol)
   Genes: NC_010628_1_1438439_1439884 or NC_010628_1_6551287_6552795 or NC_010628_1_981508_982773
   KEGG R02957; MetaNetX MNXR95753

10. 4-Trimethylammoniobutanal:NAD+ 1-oxidoreductase, EC 1.2.1.3, 1.1.1.70
   H2O + NAD + 4-Trimethylammoniobutanal <=> 2 H+ + NADH + gamma-butyrobetaine  (cytosol)
   Genes: NC_010628_1_1438448_1439881 or NC_010628_1_5750450_5749086 or NC_010628_1_6551287_6552795 or NC_010628_1_981508_982773
   KEGG R03283; MetaNetX MNXR108074

11. 3,4-Dihydroxyphenylacetaldehyde:NAD+ oxidoreductase, EC 1.2.1.3, 1.1.1.70
   H2O + NAD + Protocatechuatealdehyde <=> 2 H+ + NADH + Homoprotocatechuate  (cytosol)
   Genes: NC_010628_1_1438448_1439881 or NC_010628_1_6551287_6552795 or NC_010628_1_981508_982773
   KEGG R03300; MetaNetX MNXR94831

12. (S)-Methylmalonate semialdehyde:NAD+ oxidoreductase, EC 1.2.1.3, 1.1.1.70
   H2O + NAD + 3-Oxo-2-methylpropanoate <=> 2 H+ + NADH + Methylmalonate  (cytosol)
   Genes: NC_010628_1_1438439_1439884 or NC_010628_1_6551287_6552795 or NC_010628_1_981508_982773

13. Imidazole acetaldehyde:NAD+ oxidoreductase, EC 1.2.1.3, 1.1.1.70
   H2O + NAD + Imidazole acetaldehyde <=> 2 H+ + NADH + 4-Imidazoleacetate  (cytosol)
   Genes: NC_010628_1_1438439_1439884 or NC_010628_1_6551287_6552795 or NC_010628_1_981508_982773
   KEGG R04065; MetaNetX MNXR95745

14. 3alpha,7alpha-Dihydroxy-5beta-cholestan-26-al:NAD+ oxidoreductase, EC 1.2.1.3, 1.1.1.70
   H2O + NAD + 3alpha,7alpha-Dihydroxy-5beta-cholestan-26-al <=> 2 H+ + NADH + 3alpha,7alpha-Dihydroxy-5beta-cholestanate  (cytosol)
   Genes: NC_010628_1_1438439_1439884 or NC_010628_1_6551287_6552795 or NC_010628_1_981508_982773
   KEGG R04506; MetaNetX MNXR108934

15. 3,4-Dihydroxymandelaldehyde:NAD+ oxidoreductase, EC 1.2.1.3, 1.1.1.70
   H2O + NAD + 3,4-Dihydroxymandelaldehyde <=> 2 H+ + NADH + Dihydroxymandelic acid  (cytosol)
   Genes: NC_010628_1_1438406_1439881 or NC_010628_1_6551287_6552795 or NC_010628_1_981508_982773
   KEGG R04882; MetaNetX MNXR109188

16. 3-Methoxy-4-hydroxyphenylglycolaldehyde:NAD+ oxidoreductase, EC 1.2.1.3, 1.1.1.70
   H2O + NAD + 3-Methoxy-4-hydroxyphenylglycolaldehyde <=> 2 H+ + NADH + Vanillylmandelic acid  (cytosol)
   Genes: NC_010628_1_1438406_1439881 or NC_010628_1_6551287_6552795 or NC_010628_1_981508_982773
   KEGG R04891; MetaNetX MNXR109196

17. 5-Hydroxyindoleacetaldehyde:NAD+ oxidoreductase, EC 1.2.1.3, 1.1.1.70
   H2O + NAD + 5-Hydroxyindoleacetaldehyde <=> 2 H+ + NADH + 5-Hydroxyindoleacetate  (cytosol)
   Genes: NC_010628_1_1438439_1439884 or NC_010628_1_6551287_6552795 or NC_010628_1_981508_982773
   KEGG R04903; MetaNetX MNXR109205

18. N4-Acetylaminobutanal:NAD+ oxidoreductase, EC 1.2.1.3, 1.1.1.70
   H2O + NAD + N4-Acetylaminobutanal <=> 2 H+ + NADH + 4-Acetamidobutanoate  (cytosol)
   Genes: NC_010628_1_1438439_1439884 or NC_010628_1_6551287_6552795 or NC_010628_1_981508_982773
   KEGG R05050; MetaNetX MNXR101805

19. Chloroacetaldehyde:NAD+ oxidoreductase, EC 1.2.1.3, 1.1.1.70
   H2O + NAD + 2-Chloroethanal <=> 2 H+ + NADH + Chloroacetic acid  (cytosol)
   Genes: NC_010628_1_1438439_1439884 or NC_010628_1_6551287_6552795 or NC_010628_1_981508_982773
   KEGG R05286; MetaNetX MNXR109457

20. Aldehyde:NAD+ oxidoreductase, EC 1.2.1.3, 1.1.1.70
   H2O + NAD + Perillaldehyde <=> 2 H+ + NADH + Perillic acid  (cytosol)
   Genes: NC_010628_1_1438439_1439884 or NC_010628_1_6551287_6552795 or NC_010628_1_981508_982773
   KEGG R06366; MetaNetX MNXR110183

21. 1-octanal dehydrogenase (NAD+), EC 1.2.1.3, 1.1.1.70
   H2O + NAD + octanal <=> 2 H+ + NADH + octanoate  (cytosol)
   Genes: NC_010628_1_1438439_1439884 or NC_010628_1_6551287_6552795 or NC_010628_1_981508_982773
   MetaNetX MNXR95760

22. fatty aldehyde dehydrogenase, EC 1.2.1.3, 1.1.1.70
   H2O + NAD + 1-Octanal <=> 2 H+ + NADH + octanoate  (cytosol)
   Genes: NC_010628_1_1438439_1439884 or NC_010628_1_6551287_6552795 or NC_010628_1_981508_982773

23. 3-Butyn-1-al:NAD+ oxidoreductase, EC 1.2.1.3, 1.1.1.70
   H2O + NAD + 3-Butyn-1-al <=> 2 H+ + NADH + 3-Butynoate  (cytosol)
   Genes: NC_010628_1_1438439_1439884 or NC_010628_1_6551287_6552795 or NC_010628_1_981508_982773

Subsystem: alkane oxidation